Cholesterol metabolism in Bacillus thuringiensis serovar berliner ATCC 10792
Subsystem of AGORA2 Bacillus thuringiensis serovar berliner ATCC 10792, a genome-scale metabolic model of Bacillus thuringiensis serovar berliner ATCC 10792, version 2.01. It holds 4 reactions and 4 genes.

1. Dimethylallyltranstransferase, EC 2.5.1.1
   Dimethylallyl diphosphate + Isopentenyl diphosphate → Geranyl diphosphate + Diphosphate  (cytosol)
   Genes: unknown genes and ispA and unknown gene

2. Geranyltranstransferase, EC 2.5.1.10
   Geranyl diphosphate + Isopentenyl diphosphate → Farnesyl diphosphate + Diphosphate  (cytosol)
   Genes: unknown genes and ispA and unknown gene

3. Farnesyltranstransferase, EC 2.5.1.29
   Farnesyl diphosphate + Isopentenyl diphosphate → 2-trans,6-trans,10-trans-geranylgeranyl diphosphate(3-) + Diphosphate  (cytosol)
   Genes: hepT or BTHUR0008_RS07120

4. Farnesyltranstransferase (Trans, Trans, Cis-Geranylgeranyl Diphosphate-Generating), EC 2.5.1.-
   Farnesyl diphosphate + Isopentenyl diphosphate → Diphosphate + trans,trans,cis-Geranylgeranyl diphosphate  (cytosol)
   Genes: uppS